Alanine, aspartate and glutamate metabolism in Oryzisolibacter propanilivorax
Subsystem of 1527607.0 (lanl/friendlyNets), a genome-scale metabolic model of Oryzisolibacter propanilivorax. It holds 18 reactions and 24 genes.
The model file names no subsystems; reactions are grouped by the subsystem or pathway that their identifiers have in BiGG, VMH, KEGG or MetaCyc, so a group may be only a fragment of its pathway.

1. Succinate-semialdehyde:NADP+ oxidoreductase, EC 1.2.1.16, 1.2.1.79
   4-Oxobutanoate + H2O + NADP => Succinate + NADPH + 2 H+  (cytosol)
   Genes: SDM00931.1

2. Carbon-dioxide:ammonia ligase (ADP-forming,carbamate-phosphorylating), EC 6.3.4.16, 6.3.4.16-
   H2O + 2 ATP + CO2 + NH3 => Carbamoylphosphate + 2 ADP + Phosphate + 3 H+  (cytosol)
   Genes: SDM19277.1

3. (S)-1-pyrroline-5-carboxylate:NADP+ oxidoreductase, EC 1.5.1.12
   2 H2O + NADP + 1-Pyrroline-5-carboxylate <=> NADPH + L-Glutamate + H+  (cytosol)
   Genes: SDM56255.1

4. L-Alanine:2-oxoglutarate aminotransferase, EC 2.6.1.2
   2-Oxoglutarate + L-Alanine <=> Pyruvate + L-Glutamate  (cytosol)
   Genes: SDM54040.1

5. L-glutamine:D-fructose-6-phosphate isomerase (deaminating), EC 2.6.1.16
   L-Glutamine + D-fructose-6-phosphate <=> L-Glutamate + D-Glucosamine phosphate  (cytosol)
   Genes: SDM29130.1

6. L-Glutamate:NAD+ oxidoreductase (deaminating), EC 1.4.1.2, 1.4.1.3, 1.4.1.4
   H2O + NAD + L-Glutamate <=> NADH + NH3 + 2-Oxoglutarate + H+  (cytosol)
   Genes: SDM09116.1

7. L-Glutamate:NADP+ oxidoreductase (deaminating), EC 1.4.1.3, 1.4.1.4
   H2O + NADP + L-Glutamate <=> NADPH + NH3 + 2-Oxoglutarate + H+  (cytosol)
   Genes: SDM24280.1 or SDM58121.1 or SDM24304.1 or SDM58056.1 or SDM09116.1 or SDM19706.1

8. L-Aspartate:2-oxoglutarate aminotransferase, EC 2.6.1.1
   2-Oxoglutarate + L-Aspartate <=> L-Glutamate + Oxaloacetate  (cytosol)
   Genes: SDM64393.1 or SDM08895.1 or SDL97304.1

9. L-Glutamate:ammonia ligase (ADP-forming), EC 6.3.1.2
   ATP + NH3 + L-Glutamate => ADP + Phosphate + L-Glutamine + H+  (cytosol)
   Genes: SDL90158.1

10. L-Glutamine amidohydrolase, EC 3.5.1.2, 3.5.1.38, 6.3.5.4
   H2O + L-Glutamine => NH3 + L-Glutamate  (cytosol)
   Genes: SDL97789.1 or SDL97762.1 or SDM70147.1

11. L-Glutamate:NADP+ oxidoreductase (transaminating), EC 1.4.1.13
   NADP + 2 L-Glutamate <=> NADPH + 2-Oxoglutarate + L-Glutamine + H+  (cytosol)
   Genes: SDM24280.1 and (SDM58121.1 or SDM24304.1 or SDM58056.1)

12. L-Aspartic acid:oxygen oxidoreductase (deaminating), EC 1.4.3.16, 1.4.3.2
   O2 + H2O + L-Aspartate => NH3 + H2O2 + Oxaloacetate  (cytosol)
   Genes: SDM22187.1

13. 2-(Nomega-L-arginino)succinate arginine-lyase (fumarate-forming), EC 4.3.2.1
   L-Argininosuccinate <=> L-Arginine + Fumarate  (cytosol)
   Genes: SDM47769.1

14. L-Aspartate ammonia-lyase, EC 3.5.1.38, 4.3.1.1
   L-Aspartate <=> NH3 + Fumarate  (cytosol)
   Genes: SDM40710.1

15. aspartate racemase, EC 5.1.1.13
   L-Aspartate <=> D-Aspartate  (cytosol)
   Genes: SDM12233.1

16. L-Citrulline:L-aspartate ligase (AMP-forming), EC 6.3.4.5
   Citrulline + ATP + L-Aspartate => PPi + AMP + 2 H+ + L-Argininosuccinate  (cytosol)
   Genes: SDM58175.1

17. L-Asparagine amidohydrolase, EC 3.5.1.1, 3.5.1.38
   L-Asparagine + H2O => NH3 + L-Aspartate  (cytosol)
   Genes: SDM40055.1

18. L-Aspartate:ammonia ligase (AMP-forming), EC 6.3.1.1, 6.3.5.4
   ATP + NH3 + L-Aspartate => PPi + AMP + 2 H+ + L-Asparagine  (cytosol)

Genes: SDM00931.1, SDM22187.1, SDM54040.1, SDM47769.1, SDM29130.1, SDM09116.1, SDM12233.1, SDL90158.1, SDM19277.1, SDL97789.1, SDL97762.1, SDM70147.1, SDM24280.1, SDM58121.1, SDM24304.1, SDM58056.1, SDM19706.1, SDM64393.1, SDM08895.1, SDL97304.1, SDM58175.1, SDM40055.1, SDM40710.1, SDM56255.1